794851.3 (emmamglass/PATHGENN): Glycerolipid metabolism
Organism: Helicobacter pylori Sat464
3 reactions and 4 genes.
The model file names no subsystems; reactions are grouped by the subsystem or pathway that their identifiers have in BiGG, VMH, KEGG or MetaCyc, so a group may be only a fragment of its pathway.
Gene identifiers with a prefix, such as rxy:Rxyl_0854, appear to be sequence matches in KEGG and can belong to other species.

1. Phosphatidylglycerol:Membrane-Derived-Oligosaccharide-D-Glucose Glycerophosphotransferase (rxn06850_c), EC 2.7.8.20
   Diglucosyl-diacylglycerol + Phosphatidylglycerol ⇌ Glycerophosphoglycoglycerolipid + 1,2-Diacyl-sn-glycerol  (cytosol)
   Genes: rxy:Rxyl_0854 or mhw:ACT01_07725

2. ATP:1,2-diacylglycerol 3-phosphotransferase (rxn06139_c), EC 2.7.1.107
   ATP + 1,2-Diacyl-sn-glycerol ⇌ ADP + H+ + 1,2-diacyl-sn-glycerol 3-phosphate  (cytosol)
   Genes: hpt:HPSAT_03310

3. UDPglucose:1,2-diacylglycerol 3-D-glucosyltransferase (rxn06219_c), EC 2.4.1.157, 2.4.1.336
   UDP-glucose + 1,2-Diacyl-sn-glycerol ⇌ Glcbeta1->3acyl2Gro + UDP  (cytosol)
   Genes: mpz:Marpi_0366

Genes: rxy:Rxyl_0854, mhw:ACT01_07725, hpt:HPSAT_03310, mpz:Marpi_0366